6-hydroxymethyl-dihydropterin diphosphate biosynthesis I in an organism or community that the file does not name
Subsystem of ecoli (jotech/gapseq), a genome-scale metabolic model of an organism or community that the file does not name. It holds 10 reactions and 4 genes.

- H2O + GTP -> 2 H+ + Formate + 7,8-Dihydroneopterin 3'-triphosphate in the cytosol. GTP 7,8-8,9-dihydrolase (EC 3.5.4.16), encoded by NP_416658.1.
- H2O + Formamidopyrimidine nucleoside triphosphate <-> H+ + Formate + 2,5-Diaminopyrimidine nucleoside triphosphate in the cytosol. formamidopyrimidine nucleoside triphosphate amidohydrolase (EC 3.5.4.16), encoded by NP_416658.1.
- 2,5-Diaminopyrimidine nucleoside triphosphate <-> 2,5-Diamino-6-(5'-triphosphoryl-3',4'-trihydroxy-2'-oxopentyl)- amino-4-oxopyrimidine in the cytosol. 2,5-Diaminopyrimidine nucleoside triphosphate mutase (EC 3.5.4.16), encoded by NP_416658.1.
- 2,5-Diamino-6-(5'-triphosphoryl-3',4'-trihydroxy-2'-oxopentyl)- amino-4-oxopyrimidine -> H2O + 7,8-Dihydroneopterin 3'-triphosphate in the cytosol. 2-Amino-4-hydroxy-6-(erythro-1,2,3-trihydroxypropyl) dihydropteridine triphosphate hydrolase (EC 3.5.4.16), encoded by NP_416658.1.
- H2O + 7,8-Dihydroneopterin 3'-triphosphate -> PPi + H+ + Dihydroneopterin phosphate in the cytosol. Dihydroneopterin triphosphate pyrophosphatase (EC 3.6.1.67), encoded by NP_416379.1.
- Phosphate + Dihydroneopterin <-> H2O + Dihydroneopterin phosphate in the cytosol. Dihydroneopterin monophosphate dephosphorylase (EC 3.6.1.-), no gene assigned.
- H2O + GTP -> H+ + Formamidopyrimidine nucleoside triphosphate in the cytosol. GTP 8,9-hydrolase (EC 3.5.4.16), encoded by NP_416658.1.
- Dihydroneopterin -> Glycolaldehyde + 6-hydroxymethyl dihydropterin in the cytosol. 2-amino-4-hydroxy-6-(D-erythro-1,2,3-trihydroxypropyl)-7,8-dihydropteridine glycolaldehyde-lyase (EC 4.1.2.25), encoded by NP_417530.2.
- ATP + 6-hydroxymethyl dihydropterin -> H+ + AMP + 2-Amino-4-hydroxy-6-hydroxymethyl-7-8-dihydropteridinediphosphate in the cytosol. ATP:2-amino-4-hydroxy-6-hydroxymethyl-7,8-dihydropteridine 6'-pyrophosphotransferase (EC 2.7.6.3), encoded by NP_414684.1.
- ATP + 2-amino-6-[1-hydroxyethyl]-7-methyl-7,8-dihydropterin -> 2 H+ + AMP + [1-(2-amino-7-methyl-4-oxo-7,8-dihydro-3H-pteridin-6-yl)]ethyl diphosphate in the cytosol. 2-amino-4-hydroxy-6-hydroxymethyldihydropteridine diphosphokinase (EC 2.7.6.3), encoded by NP_414684.1.